Pathway: RNA degradation - Cyanobacterium endosymbiont of Epithemia clementina
KEGG pathway ceec03018
Organism: Cyanobacterium endosymbiont of Epithemia clementina (Prokaryotes > Bacteria > Cyanobacteriota > unclassified Cyanobacteria)
The steps and any description are KEGG's general ones. This genome's genes are matched to them by orthology.
Only part of this genome's gene assignments is listed here.
Class: Genetic Information Processing > Folding, sorting and degradation

## Genes
* ppk1 (P3F56_01150): polyphosphate kinase [K00937; EC 2.7.4.1]
* eno (P3F56_06080): phosphopyruvate hydratase [K01689; EC 4.2.1.11]
* recQ (P3F56_07810): ATP-dependent DNA helicase RecQ [K03654; EC 5.6.2.4]
* dnaK (P3F56_02785): molecular chaperone DnaK [K04043]
* dnaK (P3F56_06555): molecular chaperone DnaK [K04043]
* groL (P3F56_05660): chaperonin GroEL [K04077; EC 5.6.1.7]
* groL (P3F56_08180): chaperonin GroEL [K04077; EC 5.6.1.7]
* P3F56_08385: DEAD/DEAH box helicase [K05592; EC 5.6.2.7]
